Reactions with no subsystem in Achromobacter xylosoxidans
Subsystem of Achromobacter xylosoxidans GCA_001298935.1 (cristalzucsd/Achromobacter_xylosoxidans), a genome-scale metabolic model of Achromobacter xylosoxidans. It holds 18 reactions and 8 genes.

1. Superoxide dismutase (SPODMpp), EC 1.15.1.1
   2 H+ + 2 Superoxide anion -> O2 + Hydrogen peroxide  (periplasm)
   Genes: G_CUJ72480__46__1 or G_CUJ72480__46__1 or G_CUJ05243__46__1 or G_CUI88993__46__1
   Rhea 20696, 20699; KEGG R00275; MetaNetX MNXR104498

2. DsbC:glutathione thiotransferase (DSBCGT)
   Protein disulfide isomerase II (oxidized) + 2 Reduced glutathione -> Protein disulfide isomerase II (reduced) + Oxidized glutathione  (periplasm)
   Genes: G_CUJ59621__46__1
   MetaNetX MNXR97793

3. NADH peroxidase (NADHPO), EC 1.11.1.1
   H+ + Hydrogen peroxide + NADH -> NAD+ + 2 H2O  (cytoplasm)
   Genes: G_CUJ46548__46__1
   Rhea 18510, 18511; KEGG R00090; MetaNetX MNXR101879

4. Pyruvate oximation (PYROXIMA)
   Pyruvate + H+ + Hydroxylamine -> H2O + Pyruvic oxime  (periplasm)
   Genes: none (spontaneous)

5. Aminopeptidase (AMPEP42)
   H2O + L alanylglycine <-> L-Alanine + Glycine  (cytoplasm)

6. E. coli biomass objective function (iML1515) - core - with 75.37 GAM estimate (BIOMASS_core)
   0.000714625 10-Formyltetrahydrofolate [cytoplasm] + 0.000714625 Pyridoxal 5'-phosphate [cytoplasm] + 0.000492846 Two disacharide linked murein units, tripeptide crosslinked tetrapeptide (A2pm->D-ala) (middle of chain) [periplasm] + 0.192098 L-Threonine [cytoplasm] + 0.000714625 Reduced glutathione [cytoplasm] + 0.000714625 Thiamine diphosphate [cytoplasm] + 0.000255337 Nickel [cytoplasm] + 0.000546247 Manganese [cytoplasm] + 2.24322e-05 Molybdopterin guanine dinucleotide [cytoplasm] + 0.000714625 Siroheme [cytoplasm] + 0.279582 L-Serine [cytoplasm] + 0.176177 CTP [cytoplasm] + 0.000894083 Acetyl-CoA [cytoplasm] + 0.237993 L-Arginine [cytoplasm] + 0.315858 L-Aspartate [cytoplasm] + 0.00109567 Two linked disacharide tripeptide murein units (uncrosslinked, middle of chain) [periplasm] + 0.000714625 5-Methyltetrahydrofolate [cytoplasm] + 0.00586762 NAD+ [cytoplasm] + 0.00685773 Magnesium [cytoplasm] + 0.438244 L-Methionine [cytoplasm] + 0.010287 Ammonium [cytoplasm] + 0.000714625 Chorismate [cytoplasm] + 0.000269566 Zinc [cytoplasm] + 0.000714625 Ubiquinol-8 [cytoplasm] + 0.550902 L-Tyrosine [cytoplasm] + 0.0116256 L-Cysteine [cytoplasm] + 0.000714625 S-Adenosyl-L-methionine [cytoplasm] + 0.280834 L-Tryptophan [cytoplasm] + 0.111063 L-Lysine [cytoplasm] + 75.4606 ATP [cytoplasm] + 0.000714625 5,6,7,8-Tetrahydrofolate [cytoplasm] + 0.0197853 DTTP [cytoplasm] + 0.126409 Phosphatidylethanolamine (dihexadecanoyl, n-C16:0) [periplasm] + 0.0303372 Phosphatidylglycerol (dihexadecanoyl, n-C16:0) [periplasm] + 0.302691 Glycogen [cytoplasm] + 0.0417704 DCTP [cytoplasm] + 0.00842653 Cardiolipin (tetrahexadecanoyl, n-C16:0) [periplasm] + 0.000282021 Cardiolipin (tetraoctadec-11-enoyl, n-C18:1) [periplasm] + 0.00423127 Phosphatidylethanolamine (dioctadec-11-enoyl, n-C18:1) [periplasm] + 1.97629e-05 Co2+ [cytoplasm] + 0.0834495 UTP [cytoplasm] + 0.154303 Potassium [cytoplasm] + 0.00530832 Fe2+ [cytoplasm] + 0.0197611 DATP [cytoplasm] + 0.00143246 NADP+ [cytoplasm] + 0.169985 L-Glutamate [cytoplasm] + 0.385286 L-Isoleucine [cytoplasm] + 0.000714625 Heme O [cytoplasm] + 0.00438347 Two linked disacharide tetrapeptide murein units (uncrosslinked, middle of chain) [periplasm] + 0.0839953 L-Glutamine [cytoplasm] + 0.00101551 Phosphatidylglycerol (dioctadec-11-enoyl, n-C18:1) [periplasm] + 0.00617235 Iron (Fe3+) [cytoplasm] + 2.24322e-05 Molybdopterin cytosine dinucleotide [cytoplasm] + 0.166992 L-Alanine [cytoplasm] + 0.537977 L-Phenylalanine [cytoplasm] + 0.000714625 5,10-Methylenetetrahydrofolate [cytoplasm] + 0.000560476 Copper [cytoplasm] + 0.000176253 Undecaprenyl diphosphate [cytoplasm] + 0.0152015 KDO(2)-lipid IV(A) [extracellular] + 70.457 H2O [cytoplasm] + 0.00411464 Calcium [cytoplasm] + 0.0813022 Glycine [cytoplasm] + 9.93425e-05 Malonyl CoA [cytoplasm] + 0.00443805 Two disacharide linked murein units, tetrapeptide corsslinked tetrapeptide (A2pm->D-ala) (middle of chain) [periplasm] + 0.00411464 Chloride [cytoplasm] + 0.00802618 Phosphatidylethanolamine (dihexadec-9enoyl, n-C16:1) [periplasm] + 0.00822014 L-Histidine [cytoplasm] + 2.05534e-05 [2Fe-2S] iron-sulfur cluster [cytoplasm] + 0.000714625 Riboflavin [cytoplasm] + 0.00192628 Phosphatidylglycerol (dihexadec-9-enoyl, n-C16:1) [periplasm] + 0.00342926 Sulfate [cytoplasm] + 0.106617 Putrescine [cytoplasm] + 0.17603 GTP [cytoplasm] + 6.4092e-06 Biotin [cytoplasm] + 0.000714625 Protoheme [cytoplasm] + 0.00107354 NADPH [cytoplasm] + 0.241178 L-Valine [cytoplasm] + 0.319096 L-Proline [cytoplasm] + 5.53361e-06 Molybdate [cytoplasm] + 0.000205534 [4Fe-4S] iron-sulfur cluster [cytoplasm] + 0.000144207 NADH [cytoplasm] + 0.00184585 CoA [cytoplasm] + 0.192098 L-Asparagine [cytoplasm] + 0.315858 L-Leucine [cytoplasm] + 0.00054824 Three disacharide linked murein units (tetrapeptide crosslinked tetrapeptide (A2pm->D-ala) & tetrapeptide corsslinked tetrapeptide (A2pm->D-ala)) (middle of chain) [periplasm] + 0.0417354 DGTP [cytoplasm] + 0.000714625 FAD [cytoplasm] + 0.000314051 Succinyl-CoA [cytoplasm] + 0.000535079 Cardiolipin (tetrahexadec-9-enoyl, n-C16:1) [periplasm] -> 75.3772 H+ [cytoplasm] + 75.3772 ADP [cytoplasm] + 75.3741 Phosphate [cytoplasm] + 0.642056 Diphosphate [cytoplasm]

7. Aminopeptidase (AMPEP122)
   H2O + Ala Gln <-> L-Glutamine + L-Alanine  (cytoplasm)

8. Aminopeptidase (AMPEP52)
   H2O + Ala L glu L <-> L-Glutamate + L-Alanine  (cytoplasm)

9. Aminopeptidase (AMPEP72)
   H2O + Ala His <-> L-Alanine + L-Histidine  (cytoplasm)

10. Aminopeptidase (AMPEP62)
   H2O + Ala Leu <-> L-Alanine + L-Leucine  (cytoplasm)

11. Aminopeptidase (AMPEP22)
   H2O + Ala L Thr L <-> L-Threonine + L-Alanine  (cytoplasm)

12. Aminopeptidase (AMPEP142)
   H2O + Met L ala L <-> L-Methionine + L-Alanine  (cytoplasm)

13. E. coli biomass objective function (iML1515) - WT - with 75.37 GAM estimate (BIOMASS_WT)
   0.000223 10-Formyltetrahydrofolate [cytoplasm] + 0.000223 Pyridoxal 5'-phosphate [cytoplasm] + 0.000605 Two disacharide linked murein units, tripeptide crosslinked tetrapeptide (A2pm->D-ala) (middle of chain) [periplasm] + 0.246506 L-Threonine [cytoplasm] + 0.000223 Adenosylcobalamin [cytoplasm] + 0.000223 Reduced glutathione [cytoplasm] + 0.000223 Thiamine diphosphate [cytoplasm] + 0.000307 Nickel [cytoplasm] + 0.000658 Manganese [cytoplasm] + 7e-06 Molybdopterin guanine dinucleotide [cytoplasm] + 0.000223 Siroheme [cytoplasm] + 0.209684 L-Serine [cytoplasm] + 0.129799 CTP [cytoplasm] + 0.000279 Acetyl-CoA [cytoplasm] + 0.28742 L-Arginine [cytoplasm] + 0.234232 L-Aspartate [cytoplasm] + 0.001345 Two linked disacharide tripeptide murein units (uncrosslinked, middle of chain) [periplasm] + 0.000223 5-Methyltetrahydrofolate [cytoplasm] + 0.001787 NAD+ [cytoplasm] + 0.008253 Magnesium [cytoplasm] + 0.149336 L-Methionine [cytoplasm] + 0.012379 Ammonium [cytoplasm] + 0.000223 Chorismate [cytoplasm] + 0.000324 Zinc [cytoplasm] + 0.000223 Ubiquinol-8 [cytoplasm] + 0.133993 L-Tyrosine [cytoplasm] + 0.088988 L-Cysteine [cytoplasm] + 0.000223 S-Adenosyl-L-methionine [cytoplasm] + 0.055234 L-Tryptophan [cytoplasm] + 0.333448 L-Lysine [cytoplasm] + 75.5522 ATP [cytoplasm] + 0.000223 5,6,7,8-Tetrahydrofolate [cytoplasm] + 0.024805 DTTP [cytoplasm] + 0.044164 Phosphatidylethanolamine (dihexadecanoyl, n-C16:0) [periplasm] + 0.010599 Phosphatidylglycerol (dihexadecanoyl, n-C16:0) [periplasm] + 0.154187 Glycogen [cytoplasm] + 0.025612 DCTP [cytoplasm] + 0.002944 Cardiolipin (tetrahexadecanoyl, n-C16:0) [periplasm] + 0.00118 Cardiolipin (tetraoctadec-11-enoyl, n-C18:1) [periplasm] + 0.008151 Core oligosaccharide lipid A [extracellular] + 0.017704 Phosphatidylethanolamine (dioctadec-11-enoyl, n-C18:1) [periplasm] + 2.4e-05 Co2+ [cytoplasm] + 0.140101 UTP [cytoplasm] + 0.18569 Potassium [cytoplasm] + 0.006388 Fe2+ [cytoplasm] + 0.024805 DATP [cytoplasm] + 0.000112 NADP+ [cytoplasm] + 0.255712 L-Glutamate [cytoplasm] + 0.006744 Spermidine [cytoplasm] + 0.282306 L-Isoleucine [cytoplasm] + 0.000223 Heme O [cytoplasm] + 0.005381 Two linked disacharide tetrapeptide murein units (uncrosslinked, middle of chain) [periplasm] + 0.255712 L-Glutamine [cytoplasm] + 0.004249 Phosphatidylglycerol (dioctadec-11-enoyl, n-C18:1) [periplasm] + 0.007428 Iron (Fe3+) [cytoplasm] + 7e-06 Molybdopterin cytosine dinucleotide [cytoplasm] + 0.499149 L-Alanine [cytoplasm] + 0.180021 L-Phenylalanine [cytoplasm] + 0.000223 5,10-Methylenetetrahydrofolate [cytoplasm] + 0.000223 2-Demethylmenaquinol 8 [cytoplasm] + 0.000674 Copper [cytoplasm] + 3e-06 Lipoate (protein bound) [cytoplasm] + 5.5e-05 Undecaprenyl diphosphate [cytoplasm] + 70.0288 H2O [cytoplasm] + 0.004952 Calcium [cytoplasm] + 0.595297 Glycine [cytoplasm] + 3.1e-05 Malonyl CoA [cytoplasm] + 0.005448 Two disacharide linked murein units, tetrapeptide corsslinked tetrapeptide (A2pm->D-ala) (middle of chain) [periplasm] + 0.000223 Menaquinol 8 [cytoplasm] + 0.004952 Chloride [cytoplasm] + 0.03435 Phosphatidylethanolamine (dihexadec-9enoyl, n-C16:1) [periplasm] + 0.092056 L-Histidine [cytoplasm] + 2.5e-05 [2Fe-2S] iron-sulfur cluster [cytoplasm] + 0.000223 Riboflavin [cytoplasm] + 0.008244 Phosphatidylglycerol (dihexadec-9-enoyl, n-C16:1) [periplasm] + 0.004126 Sulfate [cytoplasm] + 0.03327 Putrescine [cytoplasm] + 0.209121 GTP [cytoplasm] + 2e-06 Biotin [cytoplasm] + 0.000223 Protoheme [cytoplasm] + 0.000335 NADPH [cytoplasm] + 0.411184 L-Valine [cytoplasm] + 0.214798 L-Proline [cytoplasm] + 7e-06 Molybdate [cytoplasm] + 0.000248 [4Fe-4S] iron-sulfur cluster [cytoplasm] + 4.5e-05 NADH [cytoplasm] + 0.000168 CoA [cytoplasm] + 0.234232 L-Asparagine [cytoplasm] + 0.437778 L-Leucine [cytoplasm] + 0.000223 Enterochelin [cytoplasm] + 0.000673 Three disacharide linked murein units (tetrapeptide crosslinked tetrapeptide (A2pm->D-ala) & tetrapeptide corsslinked tetrapeptide (A2pm->D-ala)) (middle of chain) [periplasm] + 0.025612 DGTP [cytoplasm] + 0.000223 FAD [cytoplasm] + 9.8e-05 Succinyl-CoA [cytoplasm] + 0.00229 Cardiolipin (tetrahexadec-9-enoyl, n-C16:1) [periplasm] -> 75.3772 H+ [cytoplasm] + 75.3772 ADP [cytoplasm] + 75.3732 Phosphate [cytoplasm] + 0.749831 Diphosphate [cytoplasm]

14. Aminopeptidase (AMPEP92)
   H2O + Gly Met <-> L-Methionine + Glycine  (cytoplasm)

15. Aminopeptidase (AMPEP32)
   H2O + Gly Gln <-> L-Glutamine + Glycine  (cytoplasm)

16. DsbD reductase (DSBDR)
   Fused thiol:disulfide interchange protein (oxidized) + Reduced thioredoxin -> Fused thiol:disulfide interchange protein (reduced) + Oxidized thioredoxin  (cytoplasm)
   Genes: G_CUJ65189__46__1 and G_CUJ39368__46__1
   MetaNetX MNXR97794

17. Glutaredoxin reductase (GRXR), EC 1.8.4.2
   2 Reduced glutathione + Glutaredoxin (oxidized) -> Glutaredoxin (reduced) + Oxidized glutathione  (cytoplasm)
   Genes: G_CUJ39368__46__1
   MetaNetX MNXR100431

18. DsbG:glutathione thiotransferase (DSBGGT)
   Periplasmic disulfide isomerase/thiol-disulphide oxidase (oxidized) + 2 Reduced glutathione -> Oxidized glutathione + Periplasmic disulfide isomerase/thiol-disulphide oxidase (reduced)  (periplasm)
   Genes: G_CUI84773__46__1
   MetaNetX MNXR97795